Sulfadiazine-degrading microbial community (Dengtongchu/Community_gsmm): beta-Alanine metabolism
Organism: an organism or community that the file does not name
10 reactions and 19 genes.
The model file names no subsystems; reactions are grouped by the subsystem or pathway that their identifiers have in BiGG, VMH, KEGG or MetaCyc, so a group may be only a fragment of its pathway.

reaction | equation | compartment | EC | gene rule | PMID
Aspartate 1-decarboxylase | L-Aspartate + H+ => Beta-Alanine + CO2 | cytosol | 4.1.1.11, 4.1.1.15 | G_XPP27206_1 | -
Pantothenate synthase | Beta-Alanine + ATP + (R)-Pantoate => AMP + H+ + (R)-Pantothenate + Diphosphate | cytosol | 6.3.2.1 | G_XPP26838_1 | -
3-Hydroxypropionyl-CoA hydro-lyase | 3-Hydroxypropionyl-CoA <=> H2O + Propenoyl-CoA | cytosol | 4.2.1.116, 4.2.1.17 | G_XPP27809_1 | -
Malonyl-CoA Decarboxylase cytoplasmic | H+ + Malonyl CoA => Acetyl-CoA + CO2 | cytosol | 4.1.1.9 | G_XPP26403_1 and G_XPP27787_1 | -
Methylmalonate-semialdehyde dehydrogenase (malonic semialdehyde) | CoA + Malonate semialdehyde + NAD+ => Acetyl-CoA + CO2 + NADH | cytosol | 1.2.1.18, 1.2.1.27 | G_XPP27293_1 | -
Aspartate 1-decarboxylase | L-Aspartate + H+ => Beta-Alanine + CO2 | cytosol | 4.1.1.11, 4.1.1.15 | G_XPB93159_1 or G_XPB94971_1 or G_XPB95741_1 | -
Pantothenate synthase | Beta-Alanine + ATP + (R)-Pantoate => AMP + H+ + (R)-Pantothenate + Diphosphate | cytosol | 6.3.2.1 | G_XPB94970_1 or G_XPB96675_1 | -
3-Hydroxypropionyl-CoA hydro-lyase | 3-Hydroxypropionyl-CoA <=> H2O + Propenoyl-CoA | cytosol | 4.2.1.116, 4.2.1.17 | G_XPB92688_1 or G_XPB93446_1 or G_XPB95942_1 or G_XPB96599_1 | -
Malonyl-CoA Decarboxylase cytoplasmic | H+ + Malonyl CoA => Acetyl-CoA + CO2 | cytosol | 4.1.1.9 | G_XPB95531_1 and G_XPB96039_1 and G_XPB96638_1 | -
Methylmalonate-semialdehyde dehydrogenase (malonic semialdehyde) | CoA + Malonate semialdehyde + NAD+ => Acetyl-CoA + CO2 + NADH | cytosol | 1.2.1.18, 1.2.1.27 | G_XPB94906_1 | -

Genes: G_XPP27206_1, G_XPP27809_1, G_XPP26403_1, G_XPP27787_1, G_XPP27293_1, G_XPP26838_1, G_XPB93159_1, G_XPB94971_1, G_XPB95741_1, G_XPB92688_1, G_XPB93446_1, G_XPB95942_1, G_XPB96599_1, G_XPB95531_1, G_XPB96039_1, G_XPB96638_1, G_XPB94906_1, G_XPB94970_1, G_XPB96675_1